One subsystem of LPlantarum (Anna-cell/mimeco), a genome-scale metabolic model of an organism or community that the file does not name: 35 reactions and 13 genes.

1. ATP phosphohydrolase (protein-secreting), EC 7.1.2.2, 3.6.3.14
   H2O + ATP => Phosphate + H+ + ADP  (cytosol)
   Genes: (WP_003641441.1 and WP_003641443.1) or WP_003641002.1 or WP_003641003.1 or WP_003641775.1 or WP_003641894.1 or WP_003641921.1 or WP_003643214.1 or WP_003646029.1

2. ATP:2'-deoxy-5-hydroxymethylcytidine-5'-diphosphate phosphotransferase, EC 2.7.4.6
   ATP + 2'-Deoxy-5-hydroxymethylcytidine-5'-diphosphate <=> ADP + 2'-Deoxy-5-hydroxymethylcytidine-5'-triphosphate  (cytosol)

3. ATP:UDP phosphotransferase, EC 2.7.4.6
   ATP + UDP <=> ADP + UTP  (cytosol)

4. UTP phosphohydrolase, EC 3.6.1.15
   H2O + UTP => Phosphate + H+ + UDP  (cytosol)
   Genes: WP_003643214.1

5. ATP:GDP phosphotransferase, EC 2.7.4.6
   ATP + GDP <=> ADP + GTP  (cytosol)

6. GTP phosphohydrolase (vesicle-releasing), EC 3.6.1.15
   H2O + GTP => Phosphate + H+ + GDP  (cytosol)
   Genes: WP_003643214.1

7. Thiamin diphosphate phosphohydrolase, EC 3.6.1.15
   H2O + TPP => Phosphate + 2 H+ + Thiamine phosphate  (cytosol)
   Genes: WP_003643214.1

8. ATP:dUMP phosphotransferase, EC 2.7.4.12, 2.7.4.13, 2.7.4.9
   H+ + ATP + dUMP <=> ADP + dUDP  (cytosol)
   Genes: WP_003643941.1

9. ATP:dUDP phosphotransferase, EC 2.7.4.6
   ATP + dUDP <=> ADP + dUTP  (cytosol)

10. dUTP nucleotidohydrolase, EC 3.6.1.15
   H2O + dUTP => Phosphate + H+ + dUDP  (cytosol)
   Genes: WP_003643214.1

11. 5,10-Methylenetetrahydrofolate:dUMP C-methyltransferase, EC 2.1.1.45
   5-10-Methylenetetrahydrofolate + dUMP => Dihydrofolate + dTMP  (cytosol)
   Genes: WP_013355564.1

12. ATP:dTMP phosphotransferase, EC 2.7.4.12, 2.7.4.13, 2.7.4.9
   H+ + ATP + dTMP <=> ADP + dTDP  (cytosol)
   Genes: WP_003643941.1

13. ATP:dTDP phosphotransferase, EC 2.7.4.6
   ATP + dTDP <=> ADP + TTP  (cytosol)

14. NUCLEOSIDE-TRIPHOSPHATASE-RXN, EC 3.6.1.15
   H2O + TTP => Phosphate + H+ + dTDP  (cytosol)
   Genes: WP_003643214.1

15. TMDSf, EC 2.1.1.45
   5-10-Methylenetetrahydrofolate + dUMP + FMNH2 <=> H+ + FMN + Tetrahydrofolate + dTMP  (cytosol)
   Genes: WP_013355564.1

16. nucleoside-triphosphatase (XTP), EC 3.6.1.15
   H2O + XTP => Phosphate + H+ + XDP  (cytosol)
   Genes: WP_003643214.1

17. ATP:nucleoside-diphosphate phosphotransferase, EC 2.7.4.6
   ATP + NDP <=> ADP + NTP  (cytosol)

18. NTP phosphohydrolase, EC 3.6.1.15
   H2O + NTP => Phosphate + H+ + NDP  (cytosol)
   Genes: WP_003643214.1

19. CTP phosphohydrolase, EC 3.6.1.15
   H2O + CTP => Phosphate + H+ + CDP  (cytosol)
   Genes: WP_003643214.1

20. ATP:CDP phosphotransferase, EC 2.7.4.6
   ATP + CDP <=> ADP + CTP  (cytosol)

21. 2'-Deoxycytidine diphosphate:oxidized-thioredoxin 2'-oxidoreductase, EC 1.17.4.1
   CDP + trdrd => H2O + dCDP + trdox  (cytosol)
   Genes: WP_003640950.1 and WP_013355235.1

22. ATP:dCDP phosphotransferase, EC 2.7.4.6
   ATP + dCDP <=> ADP + dCTP  (cytosol)

23. nucleoside triphosphate phosphohydrolase, EC 3.6.1.15
   H2O + dCTP => Phosphate + H+ + dCDP  (cytosol)
   Genes: WP_003643214.1

24. 2'-Deoxyribonucleoside diphosphate:oxidized-thioredoxin 2'-oxidoreductase, EC 1.17.4.1
   H2O + trdox + 2'-Deoxyribonucleoside diphosphate <=> trdrd + Ribonucleoside diphosphate  (cytosol)
   Genes: WP_003640950.1 and WP_013355235.1

25. 2'-Deoxyadenosine 5'-diphosphate:oxidized-thioredoxin 2'-oxidoreductase, EC 1.17.4.1
   ADP + trdrd => H2O + dADP + trdox  (cytosol)
   Genes: WP_003640950.1 and WP_013355235.1

26. ATP:dADP phosphotransferase, EC 2.7.4.6
   ATP + dADP <=> ADP + dATP  (cytosol)

27. nucleoside triphosphate phosphohydrolase, EC 3.6.1.15
   H2O + dATP => Phosphate + H+ + dADP  (cytosol)
   Genes: WP_003643214.1

28. 2'-Deoxyguanosine 5'-diphosphate:oxidized-thioredoxin 2'-oxidoreductase, EC 1.17.4.1
   GDP + trdrd => H2O + dGDP + trdox  (cytosol)
   Genes: WP_003640950.1 and WP_013355235.1

29. ATP:dGDP phosphotransferase, EC 2.7.4.6
   ATP + dGDP <=> ADP + dGTP  (cytosol)

30. nucleoside triphosphate phosphohydrolase, EC 3.6.1.15
   H2O + dGTP => Phosphate + H+ + dGDP  (cytosol)
   Genes: WP_003643214.1

31. 2'-Deoxyuridine 5'-diphosphate:oxidized-thioredoxin 2'-oxidoreductase, EC 1.17.4.1
   UDP + trdrd => H2O + dUDP + trdox  (cytosol)
   Genes: WP_003640950.1 and WP_013355235.1

32. ITP phosphohydrolase, EC 3.6.1.15
   H2O + ITP => Phosphate + H+ + IDP  (cytosol)
   Genes: WP_003643214.1

33. ATP:IDP phosphotransferase, EC 2.7.4.6
   ATP + IDP <=> ADP + ITP  (cytosol)

34. ATP:dIDP phosphotransferase, EC 2.7.4.6
   ATP + dIDP <=> ADP + dITP  (cytosol)

35. nucleoside-triphosphatase (dITP), EC 3.6.1.15
   H2O + dITP => Phosphate + H+ + dIDP  (cytosol)
   Genes: WP_003643214.1

Genes: WP_003641441.1, WP_003641443.1, WP_003641002.1, WP_003641003.1, WP_003641775.1, WP_003641894.1, WP_003641921.1, WP_003643214.1, WP_003646029.1, WP_003643941.1, WP_013355564.1, WP_003640950.1, WP_013355235.1

Subsystem: pyrimidine deoxyribonucleotides de novo biosynthesis I